Cardiolipin Biosynthesis CL(14:1(11Z)/16:0/20:0/22:1(11Z)) (PW010047)

Organism: Saccharomyces cerevisiae S288C
Source: YMDB

Proteins
Probable 1-acyl-sn-glycerol-3-phosphate acyltransferase (SLC1, YDL052C, P33333); Glycerol-3-phosphate O-acyltransferase 1 (GPT1, YBL011W, P32784); Glycerol-3-phosphate O-acyltransferase 2 (GPT2, YKR067W, P36148); Lysophospholipid acyltransferase (ALE1, YOR175C, Q08548); CDP-diacylglycerol--glycerol-3-phosphate 3-phosphatidyltransferase (PGS1, YCL004W, P25578); Phosphatidate cytidylyltransferase (CDS1, YBR029C, P38221); Cardiolipin synthase (CRD1, YDL142C, Q07560); Lipase 5 (TGL5, YOR081C, Q12043); Lipase 4 (TGL4, YKR089C, P36165); Phosphatidylglycerophosphatase GEP4, mitochondrial (GEP4, YHR100C, P38812); Taz1p (N1NWI7); Cld1p (N1P9W4); Mitochondrial distribution and morphology protein 35 (MDM35, YKL053C-A, O60200); Mitochondrial distribution and morphology protein 10 (MDM10, YAL010C, P18409); Maintenance of mitochondrial morphology protein 1 (MMM1, YLL006W, P41800); Mitochondrial distribution and morphology protein 34 (MDM34, YGL219C, P53083); Phosphatidate cytidylyltransferase, mitochondrial (TAM41, YGR046W, P53230); Protein UPS1, mitochondrial (UPS1, YLR193C, Q05776); Lysophosphatidic acid:oleoyl-CoA acyltransferase 1 (LOA1, YPR139C, Q06508); Mitochondrial distribution and morphology protein 12 (MDM12, YOL009C, Q92328)

Metabolites
Coenzyme A; Glycerol 3-phosphate; Pyrophosphate; LPA(16:0/0:0); Cytidine triphosphate; Palmityl-CoA; Dihydroxyacetone phosphate; Cytidine monophosphate; NADPH; NADP; hexadec-2-enoyl-CoA; palmitoyl-CoA; hydron; water; phosphate; PA(16:0/16:1(9Z)); CL(14:1(11Z)/16:0/20:0/22:1(11Z)); 1-MLCL(0:0/16:0/16:0/16:0); 2-MLCL(16:0/16:0/16:0/0:0); CDP-DG(14:1(11Z)/16:0); CDP-DG(16:0/16:0); PA(14:1(11Z)/16:0); PGP(14:1(11Z)/16:0); PG(14:1(11Z)/16:0); Glycerone phosphate

Reactions of these enzymes among the pathway's metabolites
1. PA(14:1(11Z)/16:0) + Hydrogen Ion + Cytidine triphosphate => Pyrophosphate + CDP-DG(14:1(11Z)/16:0); enzyme: Phosphatidate cytidylyltransferase (CDS1), Phosphatidate cytidylyltransferase, mitochondrial (TAM41)
2. CDP-DG(14:1(11Z)/16:0) + Glycerol 3-phosphate => PGP(14:1(11Z)/16:0) + Hydrogen Ion + Cytidine monophosphate; enzyme: CDP-diacylglycerol--glycerol-3-phosphate 3-phosphatidyltransferase (PGS1)
3. PGP(14:1(11Z)/16:0) + Water => Phosphate + PG(14:1(11Z)/16:0); enzyme: Phosphatidylglycerophosphatase GEP4, mitochondrial (GEP4)
4. PG(14:1(11Z)/16:0) + CDP-DG(16:0/16:0) => Cytidine monophosphate + Hydrogen Ion + CL(14:1(11Z)/16:0/20:0/22:1(11Z)); enzyme: Cardiolipin synthase (CRD1)
5. CL(14:1(11Z)/16:0/20:0/22:1(11Z)) => 1-MLCL(0:0/16:0/16:0/16:0); enzyme: Cld1p (N1P9W4)
6. 2-MLCL(16:0/16:0/16:0/0:0) => CL(14:1(11Z)/16:0/20:0/22:1(11Z)); enzyme: Taz1p (N1NWI7)